One subsystem of C_symbiosum (DriesClose/Validation-PaRMMoSaHN), a genome-scale metabolic model of an organism or community that the file does not name: 13 reactions and 7 genes.

- H2O + GSH → L-Glutamate + Cys-Gly in the cytosol. glutathione gamma-glutamylaminopeptidase (EC 3.4.19.13), encoded by NOEMGP_01430 or NOEMGP_11030 or NOEMGP_12255 or NOEMGP_15245 or NOEMGP_22290.
- H2O + L-alanine-L-glutamate ⇌ L-Glutamate + L-Alanine in the cytosol. L-alanyl-gamma-L-glutamate peptidase (EC 3.4.13.18), encoded by NOEMGP_02995 or NOEMGP_09650.
- H2O + Cys-Gly → Glycine + L-Cysteine in the cytosol. L-cysteinylglycine dipeptidase (EC 3.4.13.18), encoded by NOEMGP_02995 or NOEMGP_09650.
- H2O + Carnosine ⇌ beta-Alanine + L-Histidine in the cytosol. Nalpha-(beta-alanyl)-L-histidine hydrolase (EC 3.4.13.18), encoded by NOEMGP_02995 or NOEMGP_09650.
- H2O + Homocarnosine ⇌ L-Histidine + GABA in the cytosol. alpha-Aminobutyryl histidine hydrolase (EC 3.4.13.18), encoded by NOEMGP_02995 or NOEMGP_09650.
- H2O + ala-L-asp-L → L-Alanine + L-Aspartate in the cytosol. aminopeptidase (EC 3.4.13.18), encoded by NOEMGP_02995 or NOEMGP_09650.
- H2O + Gly-Met → L-Methionine + Glycine in the cytosol. aminopeptidase (EC 3.4.13.18), encoded by NOEMGP_02995 or NOEMGP_09650.
- H2O + gly-asp-L → L-Aspartate + Glycine in the cytosol. aminopeptidase (EC 3.4.13.18), encoded by NOEMGP_02995 or NOEMGP_09650.
- H2O + Ala-Gln → L-Glutamine + L-Alanine in the cytosol. aminopeptidase (EC 3.4.13.18), encoded by NOEMGP_02995 or NOEMGP_09650.
- H2O + L-alanylglycine → L-Alanine + Glycine in the cytosol. aminopeptidase (EC 3.4.13.18), encoded by NOEMGP_02995 or NOEMGP_09650.
- H2O + Ala-His → L-Alanine + L-Histidine in the cytosol. aminopeptidase (EC 3.4.13.18), encoded by NOEMGP_02995 or NOEMGP_09650.
- H2O + Ala-Leu → L-Alanine + L-Leucine in the cytosol. aminopeptidase (EC 3.4.13.18), encoded by NOEMGP_02995 or NOEMGP_09650.
- H2O + Gly-Gln → L-Glutamine + Glycine in the cytosol. aminopeptidase (EC 3.4.13.18), encoded by NOEMGP_02995 or NOEMGP_09650.

Subsystem: glutathione degradation (DUG pathway-yeast)